One subsystem of GCA_001077535.2 (dienerlab/2026_strain_course), a genome-scale metabolic model of an organism or community that the file does not name: 10 reactions and 12 genes.

- H2O + 2 ATP + L-Glutamine + H2CO3 => Phosphate + 2 H+ + 2 ADP + L-Glutamate + Carbamoylphosphate in the cytosol. hydrogen-carbonate:L-glutamine amido-ligase (ADP-forming, carbamate-phosphorylating) (EC 6.3.5.5), encoded by (CP011968_1_3516 or CP011968_1_3518) and (CP011968_1_3517 or CP011968_1_3519).
- L-Glutamate + Acetyl-CoA => H+ + CoA + N-Acetyl-L-glutamate in the cytosol. Acetyl-CoA:L-glutamate N-acetyltransferase (EC 2.3.1.1), encoded by CP011968_1_1972 or CP011968_1_2457.
- ATP + N-Acetyl-L-glutamate <=> ADP + n-acetylglutamyl-phosphate in the cytosol. ATP:N-acetyl-L-glutamate 5-phosphotransferase (EC 2.7.2.8), encoded by CP011968_1_1971.
- Phosphate + NADP + 2-Acetamido-5-oxopentanoate <=> H+ + NADPH + n-acetylglutamyl-phosphate in the cytosol. N-acetyl-L-glutamate-5-semialdehyde:NADP+ 5-oxidoreductase (phosphrylating) (EC 1.2.1.38), encoded by CP011968_1_1973.
- 2-Oxoglutarate + N-Acetylornithine <=> L-Glutamate + 2-Acetamido-5-oxopentanoate in the cytosol. N2-Acetyl-L-ornithine:2-oxoglutarate aminotransferase (EC 2.6.1.11), encoded by CP011968_1_1970 or CP011968_1_2102.
- H2O + N-Acetylornithine <=> Acetate + Ornithine in the cytosol. N2-Acetyl-L-ornithine amidohydrolase (EC 3.5.1.16), encoded by CP011968_1_72.
- H2O + N-Acetyl-L-citrulline <=> Acetate + Citrulline in the cytosol. N-acetyl-L-citrulline amidohydrolase (EC 3.5.1.16), encoded by CP011968_1_72.
- ATP + L-Aspartate + Citrulline => PPi + 2 H+ + AMP + L-Argininosuccinate in the cytosol. L-Citrulline:L-aspartate ligase (AMP-forming) (EC 6.3.4.5), encoded by CP011968_1_1768.
- L-Argininosuccinate <=> Fumarate + L-Arginine in the cytosol. 2-(Nomega-L-arginino)succinate arginine-lyase (fumarate-forming) (EC 4.3.2.1), encoded by CP011968_1_2457.
- NH3 + 2 ATP + H2CO3 => Phosphate + 2 H+ + 2 ADP + Carbamoylphosphate in the cytosol. rxn07456 (EC 6.3.5.5), encoded by (CP011968_1_3516 or CP011968_1_3518) and (CP011968_1_3517 or CP011968_1_3519).

Genes: CP011968_1_1972, CP011968_1_2457, CP011968_1_3516, CP011968_1_3518, CP011968_1_3517, CP011968_1_3519, CP011968_1_72, CP011968_1_1768, CP011968_1_1970, CP011968_1_2102, CP011968_1_1971, CP011968_1_1973

Subsystem: L-arginine biosynthesis III (via N-acetyl-L-citrulline)